Reactions with no subsystem in Solibacter usitatus (strain Ellin6076) (part 2 of 6)
Subsystem of Path2Models BMID000000140853, a genome-scale metabolic model of Solibacter usitatus (strain Ellin6076). It holds 779 reactions and 769 genes.

- CoA + a [pyruvate dehydrogenase E2 protein] N6-S-acetyldihydrolipoyl-L-lysine ⇌ a [pyruvate dehydrogenase E2 protein] N6-dihydrolipoyl-L-lysine + acetyl-CoA(4-) in the intracellular. MNXR24111_i (EC 2.3.1.12), encoded by MetaCyc_GHSK_5432_MONOMER.
- CoA + 2-methylacetoacetyl-CoA(4-) ⇌ acetyl-CoA(4-) + propanoyl-CoA in the intracellular. MNXR62028_i (EC 2.3.1.9), encoded by MetaCyc_GHSK_5738_MONOMER.
- H(+) + NADH(2-) + bicarbonate + propanoyl-CoA ⇌ CoA + H2O + NAD(+) + (S)-methylmalonate semialdehyde in the intracellular. MNXR62331_i (EC 1.2.1.27), no gene assigned.
- (R)-methylmalonate-semialdehyde ⇌ (S)-methylmalonate semialdehyde in the intracellular. RXN-14056, no gene assigned.
- H(+) + NADH(2-) + a [2-oxoglutarate dehydrogenase E2 protein] N6-lipoyl-L-lysine ⇌ a [2-oxoglutarate dehydrogenase E2 protein] N6-dihydrolipoyl-L-lysine + NAD(+) in the intracellular. MNXR22917_i (EC 1.8.1.4), encoded by MetaCyc_GHSK_917_MONOMER.
- H(+) + NADH(2-) + a [lipoyl-carrier protein] N6-lipoyl-L-lysine ⇌ a [lipoyl-carrier protein] N6-dihydrolipoyl-L-lysine + NAD(+) in the intracellular. MNXR61473_i (EC 1.8.1.4), encoded by MetaCyc_GHSK_917_MONOMER.
- H(+) + NADH(2-) + keto-D-fructuronate ⇌ D-mannonate + NAD(+) in the intracellular. MNXR37188_i (EC 1.1.1.57), no gene assigned.
- NADH(2-) + CO(2) + D-ribulose 5-phosphate(2-) ⇌ 6-phosphonatooxy-D-gluconate + NAD(+) in the intracellular. MNXR22552_i (EC 1.1.1.-), no gene assigned.
- H(+) + NADH(2-) + 2-methylacetoacetyl-CoA(4-) ⇌ 2-methyl-3-hydroxybutyryl-CoA + NAD(+) in the intracellular. MNXR61443_i (EC 1.1.1.178), no gene assigned.
- H2O + 2-methylbut-2-enoyl-CoA ⇌ 2-methyl-3-hydroxybutyryl-CoA in the intracellular. MNXR64201_i (EC 4.2.1.17), encoded by MetaCyc_GHSK_258_MONOMER or MetaCyc_GHSK_4464_MONOMER or MetaCyc_GHSK_6269_MONOMER or MetaCyc_GHSK_7409_MONOMER.
- CoA + (S)-3-methyl-2-oxovalerate + NAD(+) ⇌ NADH(2-) + CO(2) + 2-methylbutanoyl-CoA in the intracellular. (S)-3-methyl-2-oxopentanoate:NAD+ 2-oxidoreductase (CoA-methylbutanoylating) (EC 1.2.1.-, 1.2.1.25), encoded by MetaCyc_GHSK_357_MONOMER.
- an oxidized electron-transfer flavoprotein + 2-methylbutanoyl-CoA ⇌ a reduced electron-transfer flavoprotein + 2-methylbut-2-enoyl-CoA in the intracellular. MNXR36760_i (EC 1.3.8.5), no gene assigned.
- an oxidized electron-transfer flavoprotein + decanoyl-CoA ⇌ a reduced electron-transfer flavoprotein + trans-dec-2-enoyl-CoA in the intracellular. MNXR63112_i (EC 1.3.8.7), encoded by MetaCyc_GHSK_41_MONOMER or MetaCyc_GHSK_95_MONOMER or MetaCyc_GHSK_3106_MONOMER or MetaCyc_GHSK_5737_MONOMER or MetaCyc_GHSK_7111_MONOMER.
- an oxidized electron-transfer flavoprotein + a medium-chain 2,3,4-saturated fatty acyl CoA ⇌ a reduced electron-transfer flavoprotein + a medium-chain trans-2,3-dehydroacyl-CoA in the intracellular. MNXR62459_i (EC 1.3.8.7), encoded by MetaCyc_GHSK_41_MONOMER or MetaCyc_GHSK_95_MONOMER or MetaCyc_GHSK_3106_MONOMER or MetaCyc_GHSK_5737_MONOMER or MetaCyc_GHSK_7111_MONOMER.
- an oxidized electron-transfer flavoprotein + a 2,3,4-saturated fatty acyl CoA ⇌ a reduced electron-transfer flavoprotein + a trans-2-enoyl-CoA in the intracellular. MNXR61857_i (EC 1.3.8.-), encoded by MetaCyc_GHSK_41_MONOMER or MetaCyc_GHSK_95_MONOMER or MetaCyc_GHSK_3106_MONOMER or MetaCyc_GHSK_5737_MONOMER or MetaCyc_GHSK_7111_MONOMER.
- crotonoyl-CoA(4-) + a reduced electron-transfer flavoprotein ⇌ an oxidized electron-transfer flavoprotein + butanoyl-CoA in the intracellular. MNXR20180_i (EC 1.3.8.1), encoded by MetaCyc_GHSK_5350_MONOMER.
- acetoacetate + butanoyl-CoA ⇌ butyrate + acetoacetyl-CoA in the intracellular. MNXR61623_i (EC 2.8.3.9), no gene assigned.
- acetoacetate + succinyl-CoA ⇌ succinate(2-) + acetoacetyl-CoA in the intracellular. MNXR64155_i (EC 2.8.3.5), no gene assigned.
- CoA + acetoacetyl-CoA ⇌ 2 acetyl-CoA(4-) in the intracellular. MNXR61851_i (EC 2.3.1.9), encoded by MetaCyc_GHSK_5738_MONOMER.
- H(+) + CoA + H2O + N-acetylglutaminylglutamine ⇌ acetyl-CoA(4-) + 2 L-glutamine zwitterion in the intracellular. MNXR63000_i, no gene assigned.
- CoA + 3-oxo-5,6-dehydrosuberyl-CoA ⇌ acetyl-CoA(4-) + 2,3-dehydroadipyl-CoA in the intracellular. MNXR63950_i (EC 2.3.1.16, 2.3.1.n11), encoded by MetaCyc_GHSK_254_MONOMER.
- H2O + 2,3-dehydroadipyl-CoA ⇌ 3-hydroxyadipyl-CoA in the intracellular. MNXR63951_i (EC 4.2.1.17), encoded by MetaCyc_GHSK_258_MONOMER or MetaCyc_GHSK_4464_MONOMER or MetaCyc_GHSK_6269_MONOMER or MetaCyc_GHSK_7409_MONOMER.
- CoA + 3-oxoadipyl-CoA(5-) ⇌ acetyl-CoA(4-) + succinyl-CoA in the intracellular. MNXR63213_i (EC 2.3.1.174), encoded by MetaCyc_GHSK_5738_MONOMER.
- H2O + (S)-2,3,4,5-tetrahydrodipicolinate(2-) + succinyl-CoA ⇌ CoA + L-2-succinylamino-6-oxoheptanedioate(3-) in the intracellular. MNXR64196_i (EC 2.3.1.117), encoded by MetaCyc_GHSK_7030_MONOMER.
- ADP + phosphate + succinyl-CoA ⇌ CoA + succinate(2-) + ATP in the intracellular. MNXR64187_i (EC 6.2.1.5), encoded by MetaCyc_GHSK_3407_MONOMER or MetaCyc_GHSK_3408_MONOMER.
- AH2 + fumarate(2-) ⇌ succinate(2-) + an oxidized electron acceptor in the intracellular. succinate:acceptor oxidoreductase (EC 1.3.99.1), encoded by Acid_7401 or Acid_7402 or Acid_7403.
- H(+) + HSO(3)(-) + hydrogen sulfide + an oxidized electron acceptor ⇌ AH2 + trioxidosulfanidosulfate(1-) in the intracellular. MNXR63499_i (EC 1.97.1.-), encoded by MetaCyc_GHSK_1462_MONOMER.
- pyruvate + AH2 ⇌ (R)-lactate + an oxidized electron acceptor in the intracellular. (R)-2-hydroxy-acid:acceptor 2-oxidoreductase (EC 1.1.99.6), encoded by MetaCyc_GHSK_3994_MONOMER or MetaCyc_GHSK_4750_MONOMER or MetaCyc_GHSK_5174_MONOMER or MetaCyc_GHSK_7225_MONOMER.
- 2 H(+) + 2-iminoacetate + 5'-deoxyadenosine + L-methionine zwitterion + 4-methylphenol + an oxidized electron acceptor ⇌ S-adenosyl-L-methionine + AH2 + L-tyrosine zwitterion in the intracellular. MNXR57578_i (EC 4.1.99.19), no gene assigned.
- H(+) + 2-acetyllactate + an oxidized electron acceptor ⇌ CO(2) + butane-2,3-dione + AH2 in the intracellular. MNXR63289_i, no gene assigned.
- AH2 ⇌ an oxidized electron acceptor + H2 in the intracellular. hydrogen:(acceptor) oxidoreductase (EC 1.12.1.2, 1.12.2.1, 1.12.99.6), encoded by MetaCyc_GHSK_6975_MONOMER or MetaCyc_GHSK_6974_MONOMER.
- 2 H(+) + AMP + HSO(3)(-) + an oxidized electron acceptor ⇌ AH2 + adenosine 5'-phosphosulfate in the intracellular. AMP,sulfite:acceptor oxidoreductase (adenosine-5'-phosphosulfate-forming) (EC 1.8.99.2), encoded by MetaCyc_GHSK_7986_MONOMER.
- 2 H2O + crocetin dialdehyde + an oxidized electron acceptor ⇌ 4 H(+) + AH2 + crocetin in the intracellular. MNXR63540_i (EC 1.2.99.3), encoded by MetaCyc_GHSK_6779_MONOMER.
- AH2 + (2E)-3-[(3aS,4S,5R,7aS)-5-hydroxy-7a-methyl-1-oxo-octahydro-1H-inden-4-yl]prop-2-enoyl-CoA ⇌ 5-hydroxy-3-[(3aS,4S,5R,7aS)-7a-methyl-1,5-dioxo-octahydro-1H-inden-4-yl]propanoyl-CoA + an oxidized electron acceptor in the intracellular. MNXR62680_i (EC 1.3.99.-), no gene assigned.
- H(+) + NADPH + 3-[(3aS,4S,7aS)-7a-methyl-1,5-dioxo-octahydro-1H-inden-4-yl]propanoyl-CoA ⇌ 5-hydroxy-3-[(3aS,4S,5R,7aS)-7a-methyl-1,5-dioxo-octahydro-1H-inden-4-yl]propanoyl-CoA + NADP(+) in the intracellular. MNXR22342_i (EC 1.1.1.145), no gene assigned.
- 1-pyrroline-3-hydroxy-5-carboxylate + NADP(+) + 2 H2O ⇌ NADPH + H(+) + 4-hydroxy-L-glutamate: C5H8NO5 in the intracellular. RXN-14050, encoded by MetaCyc_GHSK_3569_MONOMER.
- H(+) + 2 ferric (2,3-dihydroxybenzoylserine)3 + NADPH ⇌ 2 Fe(2+) + NADP(+) + 2 (2,3-dihydroxybenzoylserine)3 in the intracellular. MNXR63963_i (EC 1.16.1.9), encoded by MetaCyc_GHSK_3833_MONOMER.
- 2 Fe(2+) + 2 dioxygen ⇌ 2 Fe(3+) + 2 superoxide in the intracellular. MNXR22215_i, no gene assigned.
- H(+) + Fe(2+) + hydrogen peroxide ⇌ Fe(3+) + H2O + hydroxyl in the intracellular. MNXR62621_i, no gene assigned.
- H(+) + 8-oxo-dGTP ⇌ dGTP(3-) + hydroxyl in the intracellular. MNXR62372_i, no gene assigned.
- H(+) + 8-oxo-GTP ⇌ GTP + hydroxyl in the intracellular. MNXR62371_i, no gene assigned.
- H2O + dGTP(3-) + an oxidized flavodoxin ⇌ a reduced flavodoxin + GTP in the intracellular. MNXR24366_i, no gene assigned.
- H2O + dCTP(3-) + an oxidized flavodoxin ⇌ a reduced flavodoxin + CTP(3-) in the intracellular. MNXR24363_i, no gene assigned.
- H2O + an oxidized flavodoxin + dUTP(3-) ⇌ UTP (3-) + a reduced flavodoxin in the intracellular. MNXR24364_i, no gene assigned.
- H2O + dATP + an oxidized flavodoxin ⇌ ATP + a reduced flavodoxin in the intracellular. MNXR24365_i, no gene assigned.
- diphosphate(3-) + a uridylylated PII protein ⇌ a PII protein + UTP (3-) in the intracellular. MNXR24870_i (EC 2.7.7.59), encoded by MetaCyc_GHSK_7239_MONOMER.
- H(+) + diphosphate(3-) + CMP-N-acetyl-beta-neuraminate ⇌ CTP(3-) + N-acetylneuraminate in the intracellular. MNXR63849_i (EC 2.7.7.43), no gene assigned.
- H2O + a sialyloligosaccharide ⇌ an oligosaccharide + N-acetylneuraminate in the intracellular. MNXR61700_i (EC 3.2.1.18), encoded by MetaCyc_GHSK_195_MONOMER.
- H2O + N-acetyl-9-O-acetylneuraminate ⇌ H(+) + acetate + N-acetylneuraminate in the intracellular. MNXR62832_i (EC 3.1.1.53), encoded by MetaCyc_GHSK_3230_MONOMER.
- H2O + N-acetyl-4-O-acetylneuraminate ⇌ H(+) + acetate + N-acetylneuraminate in the intracellular. MNXR62831_i (EC 3.1.1.53), encoded by MetaCyc_GHSK_3230_MONOMER.
- H2O + N-acetyl-alpha-D-mannosamine + phosphoenolpyruvate ⇌ phosphate + N-acetylneuraminate in the intracellular. MNXR62044_i (EC 2.5.1.56), encoded by MetaCyc_GHSK_2271_MONOMER.
- H(+) + thioredoxin + trioxidosulfanidosulfate(1-) + O-acetyl-L-serine zwitterion ⇌ thioredoxin disulfide + acetate + L-cysteine zwitterion + HSO(3)(-) in the intracellular. O3-acetyl-L-serine:thiosulfate 2-amino-2-carboxyethyltransferase (reducing, L-cysteine-forming) (EC 2.5.1.47, 2.5.1.49, 4.2.99.8), encoded by Acid_0758 or Acid_1869 or Acid_5884 or Acid_5487.
- citrate ⇌ acetate + oxaloacetate in the intracellular. citrate oxaloacetate-lyase (forming acetate from the pro-S carboxymethyl group of citrate) (EC 4.1.3.6), encoded by Acid_1653 or Acid_3102 or Acid_4792.
- H(+) + acetate + L-methionine zwitterion ⇌ methanethiol + O-acetyl-L-homoserine zwitterion in the intracellular. O-acetyl-L-homoserine:methanethiol 3-amino-3-carboxypropyltransferase (EC 2.5.1.49, 4.2.99.10), encoded by MetaCyc_GHSK_5530_MONOMER.
- 1-methylthio-xylulose 5-phosphate: C6H11O7PS + 2 H(+) ⇌ 1-deoxy-D-xylulose 5-phosphate(2-) + methanethiol in the intracellular. RXN-14007, no gene assigned.
- 4-methyl-5-(2-phosphonatooxyethyl)thiazole(2-) ⇌ C15815 + 1-deoxy-D-xylulose 5-phosphate(2-) + L-tyrosine zwitterion in the intracellular. R07464, encoded by Acid_7731.
- 2-iminoacetate + C15815 + L-tyrosine zwitterion ⇌ 4-methyl-5-(2-phosphonatooxyethyl)thiazole(2-) in the intracellular. R07465, encoded by Acid_7731.
- 2-iminoacetate + 1-deoxy-D-xylulose 5-phosphate(2-) + a thiocarboxy-adenylated-[ThiS-Protein] ⇌ a ThiS sulfur-carrier protein + 2 H2O + (R,Z)- 2-(2-carboxy-4-methylthiazol-5(2H)-ylidene)ethyl phosphate in the intracellular. MNXR24802_i (EC 2.8.1.10), encoded by MetaCyc_GHSK_7782_MONOMER.
- diphosphate(3-) + a carboxy-adenylated-[ThiS sulfur-carrier protein] ⇌ a ThiS sulfur-carrier protein + ATP in the intracellular. MNXR24017_i (EC 2.7.7.73), no gene assigned.
- 2 H(+) + 2-Methyl-4-amino-5-hydroxymethylpyrimidine diphosphate + (R,Z)- 2-(2-carboxy-4-methylthiazol-5(2H)-ylidene)ethyl phosphate ⇌ diphosphate(3-) + CO(2) + thiamine(1+) monophosphate(2-) in the intracellular. MNXR62641_i (EC 2.5.1.3), encoded by MetaCyc_GHSK_4981_MONOMER or MetaCyc_GHSK_6424_MONOMER.
- CO(2) + a 3-oxoacyl-[acp] + holo-[acyl-carrier protein] ⇌ a 2,3,4-saturated fatty acyl-[acp] + a malonyl-[acp] in the intracellular. MNXR36837_i (EC 2.3.1.41), encoded by MetaCyc_GHSK_1695_MONOMER or MetaCyc_GHSK_748_MONOMER or MetaCyc_GHSK_1179_MONOMER or MetaCyc_GHSK_3578_MONOMER or MetaCyc_GHSK_7099_MONOMER or MetaCyc_GHSK_7440_MONOMER.
- H(+) + a trans-2-enoyl-[acyl-carrier protein] + NADPH ⇌ NADP(+) + a 2,3,4-saturated fatty acyl-[acp] in the intracellular. MNXR20331_i (EC 1.3.1.10), no gene assigned.
- H(+) + NADH(2-) + a trans-2-enoyl-[acyl-carrier protein] ⇌ a 2,3,4-saturated fatty acyl-[acp] + NAD(+) in the intracellular. MNXR20330_i (EC 1.3.1.9), encoded by MetaCyc_GHSK_7853_MONOMER.
- a 1,2-diacylglycerol-3-phosphate + holo-[acyl-carrier protein] ⇌ 1-acyl-sn-glycerol 3-phosphate + a 2,3,4-saturated fatty acyl-[acp] in the intracellular. MNXR63931_i (EC 2.3.1.51), encoded by MetaCyc_GHSK_5452_MONOMER or MetaCyc_GHSK_5702_MONOMER.
- sn-glycerol 3-phosphate(2-) + acyl-[acyl-carrier protein] ⇌ 1-acyl-sn-glycerol 3-phosphate + holo-[acyl-carrier protein] in the intracellular. acyl-ACP:sn-glycerol-3-phosphate 1-O-acyltransferase (EC 2.3.1.15), encoded by MetaCyc_GHSK_6808_MONOMER.
- 1-acyl-sn-glycerol 3-phosphate + phosphate ⇌ acyl monophosphate + sn-glycerol 3-phosphate(2-) in the intracellular. MNXR37894_i (EC 2.3.1.-), encoded by MetaCyc_GHSK_318_MONOMER.
- H(+) + fatty acid anion + phosphate ⇌ acyl monophosphate + H2O in the intracellular. Acyl phosphate phosphohydrolase (EC 3.6.1.7), encoded by MetaCyc_GHSK_7319_MONOMER.
- phosphate + acyl-[acyl-carrier protein] ⇌ acyl monophosphate + holo-[acyl-carrier protein] in the intracellular. MNXR63780_i, no gene assigned.
- a 3-oxo-cis-Δ7-tetradecenoyl-[acp] + CO(2) + holo-[acyl-carrier protein] ⇌ a cis-Δ5-dodecenoyl-[acp] + a malonyl-[acp] in the intracellular. MNXR37315_i (EC 2.3.1.41), encoded by MetaCyc_GHSK_1937_MONOMER or MetaCyc_GHSK_1997_MONOMER or MetaCyc_GHSK_3105_MONOMER or MetaCyc_GHSK_748_MONOMER or MetaCyc_GHSK_1179_MONOMER or MetaCyc_GHSK_3578_MONOMER or MetaCyc_GHSK_7099_MONOMER or MetaCyc_GHSK_7440_MONOMER.
- H(+) + a trans-Δ3-cis-Δ5-dodecenoyl-[acp] + NADPH ⇌ a cis-Δ5-dodecenoyl-[acp] + NADP(+) in the intracellular. MNXR24132_i (EC 1.3.1.10), no gene assigned.
- H(+) + 2 iron chelate + NADPH ⇌ 2 Fe(2+) + NADP(+) + 2 a siderophore in the intracellular. MNXR63954_i (EC 1.16.1.9), encoded by MetaCyc_GHSK_3833_MONOMER.
- H(+) + 2 Fe(2+) + NAD(+) ⇌ NADH(2-) + 2 Fe(3+) in the intracellular. Fe2+:NAD+ oxidoreductase (EC 1.16.1.2, 1.16.1.7), encoded by MetaCyc_GHSK_3833_MONOMER.
- 2 H(+) + NADH(2-) + urate ⇌ 9H-xanthine + H2O + NAD(+) in the intracellular. MNXR26379_i (EC 1.17.1.4), encoded by MetaCyc_GHSK_2251_MONOMER or MetaCyc_GHSK_2446_MONOMER or MetaCyc_GHSK_3681_MONOMER.
- NAD(+) ⇌ cyclic ADP-ribose: C15H20N5O13P2 + nicotinamide in the intracellular. RXN-13872, no gene assigned.
- cyclic ADP-ribose: C15H20N5O13P2 + H2O ⇌ ADP-D-ribose + H(+) in the intracellular. RXN-13873, no gene assigned.
- NADH(2-) + 3-ammonio-2-oxopropyl phosphate(1-) + CO(2) ⇌ 4-(phosphonooxy)-L-threonine + NAD(+) in the intracellular. 4-(phosphonooxy)threonine:NAD oxidoreductase (EC 1.1.1.262), encoded by MetaCyc_GHSK_394_MONOMER.
- H(+) + NADH(2-) + D-tagaturonate ⇌ D-altronate + NAD(+) in the intracellular. MNXR4977_i (EC 1.1.1.58), no gene assigned.
- NH4(+) + 2 H2O + 3 NAD(+) ⇌ nitrite + 3 NADH(2-) + 4 H(+) in the intracellular. RXN-13854, encoded by MetaCyc_GHSK_6480_MONOMER.
- NADH(2-) + H2O ⇌ (6S)-6beta-hydroxy-1,4,5,6-tetrahydronicotinamide adenine dinucleotide in the intracellular. MNXR22348_i, no gene assigned.
- NADH(2-) + H2O ⇌ (6R)-6beta-hydroxy-1,4,5,6-tetrahydronicotinamide adenine dinucleotide in the intracellular. MNXR22349_i, no gene assigned.
- 2 H(+) + AMP + NMNH ⇌ NADH(2-) + H2O in the intracellular. MNXR9877_i (EC 3.6.1.18, 3.6.1.22, 3.6.1.9), encoded by MetaCyc_GHSK_1792_MONOMER or MetaCyc_GHSK_1999_MONOMER or MetaCyc_GHSK_4439_MONOMER or MetaCyc_GHSK_6226_MONOMER.
- H(+) + NADH(2-) + an [eIF5A-precursor]-N-(4-aminobutylidene)-lysine ⇌ an [eIF5A-precursor]-deoxyhypusine + NAD(+) in the intracellular. [eIF5A-precursor]-deoxyhypusine:NAD+ oxidoreductase (EC 2.5.1.46), encoded by MetaCyc_GHSK_1189_MONOMER.
- H(+) + an [eIF5A-precursor]-deoxyhypusine + propane-1,3-diamine ⇌ spermidine(3+) + an [eIF5A-precursor]-lysine in the intracellular. MNXR19533_i (EC 2.5.1.46), encoded by MetaCyc_GHSK_1189_MONOMER.
- an [eIF5A-precursor]-lysine + a [protein]-N-(4-aminobutylidene)-lysine ⇌ a [protein]-L-lysine + an [eIF5A-precursor]-N-(4-aminobutylidene)-lysine in the intracellular. MNXR62977_i, encoded by MetaCyc_GHSK_1189_MONOMER.
- H(+) + propane-1,3-diamine + a [protein]-N-(4-aminobutylidene)-lysine ⇌ N-[(E)-4-ammoniobutylidene]propane-1,3-diaminium + a [protein]-L-lysine in the intracellular. MNXR62976_i, encoded by MetaCyc_GHSK_1189_MONOMER.
- H(+) + NADH(2-) + N-[(E)-4-ammoniobutylidene]propane-1,3-diaminium ⇌ spermidine(3+) + NAD(+) in the intracellular. spermidine:NAD+ oxidoreductase (EC 2.5.1.46), encoded by MetaCyc_GHSK_1189_MONOMER.
- H(+) + NADH(2-) + L-glutamine residue ⇌ an ubiquinol + NAD(+) in the intracellular. MNXR63912_i (EC 1.6.5.3, 1.6.5.9), encoded by MetaCyc_GHSK_5730_MONOMER.
- 2 a reduced c-type cytochrome + L-glutamine residue ⇌ an ubiquinol + 2 ferricytochrome c in the intracellular. MNXR61449_i (EC 1.10.2.2), no gene assigned.
- (S)-dihydroorotate + L-glutamine residue ⇌ an ubiquinol + orotate in the intracellular. MNXR63948_i (EC 1.3.5.2, 1.3.99.11), encoded by MetaCyc_GHSK_7046_MONOMER.
- 4 H(+) + 2 H2O + 2 L-glutamine residue ⇌ 4 H(+) + 2 an ubiquinol + dioxygen in the intracellular. MNXR63906_i (EC 1.10.3.-), encoded by MetaCyc_GHSK_6731_MONOMER or MetaCyc_GHSK_6732_MONOMER.
- 5 H(+) + 2 H2O + 2 L-glutamine residue ⇌ 5 H(+) + 2 an ubiquinol + dioxygen in the intracellular. MNXR62587_i (EC 1.10.3.10, 1.10.3.11), encoded by MetaCyc_GHSK_6731_MONOMER or MetaCyc_GHSK_6732_MONOMER.
- L-glutamine residue + sn-glycerol 3-phosphate(2-) ⇌ an ubiquinol + glycerone phosphate in the intracellular. MNXR63900_i (EC 1.1.5.3), encoded by MetaCyc_GHSK_5563_MONOMER.
- H2O + pyruvate + L-glutamine residue ⇌ CO(2) + an ubiquinol + acetate in the intracellular. MNXR62394_i (EC 1.2.5.1), encoded by MetaCyc_GHSK_5432_MONOMER.
- beta-D-glucose + L-glutamine residue ⇌ an ubiquinol + D-glucono-1,5-lactone in the intracellular. MNXR61961_i (EC 1.1.5.2), encoded by MetaCyc_GHSK_1055_MONOMER or MetaCyc_GHSK_1195_MONOMER or MetaCyc_GHSK_1660_MONOMER or MetaCyc_GHSK_1956_MONOMER or MetaCyc_GHSK_2314_MONOMER or MetaCyc_GHSK_2583_MONOMER or MetaCyc_GHSK_3125_MONOMER or MetaCyc_GHSK_3265_MONOMER or MetaCyc_GHSK_4109_MONOMER or MetaCyc_GHSK_4957_MONOMER.
- ethanol + L-glutamine residue ⇌ an ubiquinol + acetaldehyde in the intracellular. MNXR62271_i (EC 1.1.5.5), encoded by MetaCyc_GHSK_1275_MONOMER or MetaCyc_GHSK_1276_MONOMER or MetaCyc_GHSK_1573_MONOMER or MetaCyc_GHSK_2247_MONOMER or MetaCyc_GHSK_2466_MONOMER or MetaCyc_GHSK_2605_MONOMER or MetaCyc_GHSK_2888_MONOMER or MetaCyc_GHSK_3025_MONOMER or MetaCyc_GHSK_3258_MONOMER or MetaCyc_GHSK_3334_MONOMER or MetaCyc_GHSK_4301_MONOMER or MetaCyc_GHSK_4491_MONOMER or MetaCyc_GHSK_4557_MONOMER or MetaCyc_GHSK_4965_MONOMER or MetaCyc_GHSK_5206_MONOMER or MetaCyc_GHSK_5426_MONOMER or MetaCyc_GHSK_5642_MONOMER or MetaCyc_GHSK_5878_MONOMER or MetaCyc_GHSK_6357_MONOMER or MetaCyc_GHSK_7481_MONOMER or MetaCyc_GHSK_7586_MONOMER or MetaCyc_GHSK_7981_MONOMER.
- 5 H(+) + NADH(2-) + L-glutamine residue ⇌ 4 H(+) + an ubiquinol + NAD(+) in the intracellular. MNXR62045_i (EC 1.6.5.3), encoded by MetaCyc_GHSK_110_MONOMER or MetaCyc_GHSK_117_MONOMER or MetaCyc_GHSK_5057_MONOMER or MetaCyc_GHSK_5060_MONOMER or MetaCyc_GHSK_5729_MONOMER or MetaCyc_GHSK_5730_MONOMER or MetaCyc_GHSK_6604_MONOMER or MetaCyc_GHSK_5358_MONOMER or MetaCyc_GHSK_5727_MONOMER.
- succinate(2-) + L-glutamine residue ⇌ an ubiquinol + fumarate(2-) in the intracellular. MNXR64189_i (EC 1.3.5.1), encoded by MetaCyc_GHSK_7452_MONOMER or MetaCyc_GHSK_7453_MONOMER or MetaCyc_GHSK_7454_MONOMER.
- succinate(2-) + a menaquinone ⇌ a menaquinol + fumarate(2-) in the intracellular. MNXR52112_i (EC 1.3.5.4), encoded by MetaCyc_GHSK_7392_MONOMER.
- protoporphyrinogen(2-) + 3 a menaquinone ⇌ 3 a menaquinol + Protoporphyrin in the intracellular. MNXR63934_i (EC 1.3.5.3), no gene assigned.
- a menaquinol + oxaloacetate ⇌ a menaquinone + (S)-malate in the intracellular. MNXR52452_i (EC 1.1.5.4), no gene assigned.
- S-adenosyl-L-homocysteine + a menaquinone ⇌ a demethylmenaquinone + S-adenosyl-L-methionine in the intracellular. MNXR52141_i (EC 2.1.1.-, 2.1.1.163), encoded by MetaCyc_GHSK_2733_MONOMER or MetaCyc_GHSK_5234_MONOMER or MetaCyc_GHSK_7396_MONOMER.
- H(+) + menaquinol-10 + S-adenosyl-L-homocysteine ⇌ S-adenosyl-L-methionine + demethylmenaquinol-10 in the intracellular. MNXR23773_i (EC 2.1.1.163), encoded by MetaCyc_GHSK_2733_MONOMER or MetaCyc_GHSK_5234_MONOMER or MetaCyc_GHSK_7396_MONOMER.
- H(+) + menaquinol-9 + S-adenosyl-L-homocysteine ⇌ S-adenosyl-L-methionine + demethylmenaquinol-9 in the intracellular. MNXR23702_i (EC 2.1.1.163), encoded by MetaCyc_GHSK_2733_MONOMER or MetaCyc_GHSK_5234_MONOMER or MetaCyc_GHSK_7396_MONOMER.
- H(+) + S-adenosyl-L-homocysteine + tRNA containing 5-methylaminomethyl-2-thiouridylate ⇌ S-adenosyl-L-methionine + a tRNA containing 5-aminomethyl-2-thiouridine in the intracellular. S-adenosyl-L-methionine:tRNA 5-methylaminomethyl-2-thiouridine methyltransferase (EC 2.1.1.61), encoded by MetaCyc_GHSK_603_MONOMER.
- H(+) + menaquinol-11 + S-adenosyl-L-homocysteine ⇌ S-adenosyl-L-methionine + demethylmenaquinol-11 in the intracellular. MNXR23774_i (EC 2.1.1.163), encoded by MetaCyc_GHSK_2733_MONOMER or MetaCyc_GHSK_5234_MONOMER or MetaCyc_GHSK_7396_MONOMER.
- H(+) + menaquinol-7 + S-adenosyl-L-homocysteine ⇌ S-adenosyl-L-methionine + demethylmenaquinol-7 in the intracellular. MNXR62488_i (EC 2.1.1.163), encoded by MetaCyc_GHSK_2733_MONOMER or MetaCyc_GHSK_5234_MONOMER or MetaCyc_GHSK_7396_MONOMER.
- H(+) + all-trans-Heptaprenyl diphosphate + 1,4-dihydroxy-2-naphthoate ⇌ diphosphate(3-) + CO(2) + demethylmenaquinol-7 in the intracellular. MNXR63708_i (EC 2.5.1.74), no gene assigned.
- a cis-delta17-C36:1-[acp] + a malonyl-[acp] ⇌ a cis-delta19-3-oxo-C38:1-[acp] + CO(2) + holo-[acyl-carrier protein] in the intracellular. MNXR64009_i (EC 2.3.1.41), encoded by MetaCyc_GHSK_748_MONOMER or MetaCyc_GHSK_1179_MONOMER or MetaCyc_GHSK_3578_MONOMER or MetaCyc_GHSK_7099_MONOMER or MetaCyc_GHSK_7440_MONOMER.
- a cis-delta11-3-oxo-C30:1-[acp] + CO(2) + holo-[acyl-carrier protein] ⇌ a cis-delta9-C28:1-[acp] + a malonyl-[acp] in the intracellular. MNXR64020_i (EC 2.3.1.41), encoded by MetaCyc_GHSK_748_MONOMER or MetaCyc_GHSK_1179_MONOMER or MetaCyc_GHSK_3578_MONOMER or MetaCyc_GHSK_7099_MONOMER or MetaCyc_GHSK_7440_MONOMER.
- a cis-delta5-C24:1-[acp] + a malonyl-[acp] ⇌ a cis-delta7-3-oxo-C26:1-[acp] + CO(2) + holo-[acyl-carrier protein] in the intracellular. MNXR64045_i (EC 2.3.1.41), encoded by MetaCyc_GHSK_748_MONOMER or MetaCyc_GHSK_1179_MONOMER or MetaCyc_GHSK_3578_MONOMER or MetaCyc_GHSK_7099_MONOMER or MetaCyc_GHSK_7440_MONOMER.
- CO(2) + a 3-oxo-palmitoyl-[acp] + holo-[acyl-carrier protein] ⇌ a myristoyl-[acp] + a malonyl-[acp] in the intracellular. MNXR37885_i (EC 2.3.1.41), no gene assigned.
- H(+) + a myristoyl-[acp] + malonyl-CoA ⇌ CoA + CO(2) + a 3-oxo-palmitoyl-[acp] in the intracellular. MNXR63797_i (EC 2.3.1.41), encoded by MetaCyc_GHSK_1937_MONOMER or MetaCyc_GHSK_1997_MONOMER or MetaCyc_GHSK_3105_MONOMER or MetaCyc_GHSK_748_MONOMER or MetaCyc_GHSK_1179_MONOMER or MetaCyc_GHSK_3578_MONOMER or MetaCyc_GHSK_7099_MONOMER or MetaCyc_GHSK_7440_MONOMER.
- a cis-delta11-C30:1-[acp] + a malonyl-[acp] ⇌ a cis-delta13-3-oxo-C32:1-[acp] + CO(2) + holo-[acyl-carrier protein] in the intracellular. MNXR64034_i (EC 2.3.1.41), encoded by MetaCyc_GHSK_748_MONOMER or MetaCyc_GHSK_1179_MONOMER or MetaCyc_GHSK_3578_MONOMER or MetaCyc_GHSK_7099_MONOMER or MetaCyc_GHSK_7440_MONOMER.
- a cis-delta13-C32:1-[acp] + a malonyl-[acp] ⇌ a cis-delta15-3-oxo-C34:1-[acp] + CO(2) + holo-[acyl-carrier protein] in the intracellular. MNXR64047_i (EC 2.3.1.41), encoded by MetaCyc_GHSK_748_MONOMER or MetaCyc_GHSK_1179_MONOMER or MetaCyc_GHSK_3578_MONOMER or MetaCyc_GHSK_7099_MONOMER or MetaCyc_GHSK_7440_MONOMER.
- a cis-docos-3-enoyl-[acp] + a malonyl-[acp] ⇌ a cis-delta5-3-oxo-C24:1-[acp] + CO(2) + holo-[acyl-carrier protein] in the intracellular. MNXR64038_i (EC 2.3.1.41), encoded by MetaCyc_GHSK_748_MONOMER or MetaCyc_GHSK_1179_MONOMER or MetaCyc_GHSK_3578_MONOMER or MetaCyc_GHSK_7099_MONOMER or MetaCyc_GHSK_7440_MONOMER.
- H(+) + a cis-delta5-3-oxo-C24:1-[acp] + NADPH ⇌ a cis-delta5-3-hydroxyC24:1-[acp] + NADP(+) in the intracellular. MNXR64080_i (EC 1.1.1.100), encoded by MetaCyc_GHSK_3977_MONOMER or MetaCyc_GHSK_7441_MONOMER.
- H(+) + beta-D-galactose + NADPH ⇌ galactitol + NADP(+) in the intracellular. MNXR2525_i (EC 1.1.1.21), encoded by MetaCyc_GHSK_2889_MONOMER.
- H(+) + NADPH + an aldose ⇌ NADP(+) + polyol in the intracellular. Alditol:NADP+ 1-oxidoreductase (EC 1.1.1.21), encoded by MetaCyc_GHSK_2889_MONOMER.
- H(+) + NADPH + selenodiglutathione(2-) ⇌ H(+) + NADP(+) + glutathione + glutathioselenol(1-) in the intracellular. MNXR62701_i, no gene assigned.
- H(+) + NADPH + glutathioselenol(1-) ⇌ NADP(+) + glutathione + hydrogen selenide in the intracellular. MNXR62703_i, no gene assigned.
- elemental sulfur + glutathione ⇌ S-sulfanylglutathionate(1-) in the intracellular. MNXR24790_i, no gene assigned.
- glutathione + intracellular S0 ⇌ S-sulfanylglutathionate(1-) in the intracellular. MNXR23095_i, no gene assigned.
- 2 H(+) + 2 S-sulfanylglutathionate(1-) ⇌ bisorganyltrisulfane + hydrogen sulfide in the intracellular. MNXR37333_i, no gene assigned.
- H(+) + poly(sulfide) macromolecule ⇌ elemental sulfur + hydrogen sulfide in the intracellular. MNXR37787_i, no gene assigned.
- a DsrC protein with an intramolecular disulfide bond + hydrogen sulfide ⇌ [DsrC] persulfide in the intracellular. MNXR37478_i, no gene assigned.
- 3 H2O + [DsrC] persulfide ⇌ HSO(3)(-) + a DsrC protein with an intramolecular disulfide bond in the intracellular. MNXR21811_i (EC 1.8.99.1), encoded by MetaCyc_GHSK_6480_MONOMER.
- a DsrC protein with an intramolecular disulfide bond ⇌ a DsrC sulfur carrier protein in the intracellular. MNXR21792_i, no gene assigned.
- 3 H2O + [DsrC] persulfide ⇌ HSO(3)(-) + a DsrC sulfur carrier protein in the intracellular. MNXR21790_i (EC 1.8.99.1), encoded by MetaCyc_GHSK_6480_MONOMER.
- a DsrEFH complex + [DsrC] persulfide ⇌ [DsrEFH complex] persulfide + a DsrC sulfur carrier protein in the intracellular. MNXR21810_i, no gene assigned.
- a DsrEFH complex + a perthiol ⇌ [DsrEFH complex] persulfide + holo-[acyl-carrier protein] in the intracellular. MNXR37480_i, no gene assigned.
- CO(2) + a 3-oxoacyl-[acp] + holo-[acyl-carrier protein] ⇌ a malonyl-[acp] + acyl-[acyl-carrier protein] in the intracellular. MNXR61508_i (EC 2.3.1.41), encoded by MetaCyc_GHSK_1937_MONOMER or MetaCyc_GHSK_1997_MONOMER or MetaCyc_GHSK_3105_MONOMER or MetaCyc_GHSK_748_MONOMER or MetaCyc_GHSK_1179_MONOMER or MetaCyc_GHSK_3578_MONOMER or MetaCyc_GHSK_7099_MONOMER or MetaCyc_GHSK_7440_MONOMER.
- CO(2) + an acetoacetyl-[acp] + holo-[acyl-carrier protein] ⇌ acetyl-[acyl-carrier protein] + a malonyl-[acp] in the intracellular. MNXR47463_i (EC 2.3.1.41), encoded by MetaCyc_GHSK_1695_MONOMER or MetaCyc_GHSK_1937_MONOMER or MetaCyc_GHSK_1997_MONOMER or MetaCyc_GHSK_3105_MONOMER.
- H(+) + holo-[acyl-carrier protein] + malonyl-CoA ⇌ CoA + a malonyl-[acp] in the intracellular. MNXR62017_i (EC 2.3.1.39), encoded by MetaCyc_GHSK_2624_MONOMER.
- a 3-oxo-glutaryl-[acp] methyl ester + CoA + CO(2) ⇌ a malonyl-[acp] + malonyl-CoA methyl ester in the intracellular. MNXR62388_i (EC 2.3.1.180), no gene assigned.
- a 3-oxo-petroslinoyl-[acp] + CO(2) + holo-[acyl-carrier protein] ⇌ a Δ4-hexadecenoyl-[acp] + a malonyl-[acp] in the intracellular. MNXR37790_i, no gene assigned.
- a 3-oxo-cis-vaccenoyl-[acp] + CO(2) + holo-[acyl-carrier protein] ⇌ a palmitoleoyl-[acp] + a malonyl-[acp] in the intracellular. MNXR36778_i (EC 2.3.1.179), no gene assigned.
- H2O + a palmitoleoyl-[acp] ⇌ H(+) + holo-[acyl-carrier protein] + palmitoleate in the intracellular. MNXR37888_i (EC 3.1.2.14), no gene assigned.
- intracellular S0 + holo-[acyl-carrier protein] ⇌ a perthiol + intracellular S0 in the intracellular. MNXR37479_i, no gene assigned.
- an octanoyl-[acp] + lipoylprotein ⇌ a [lipoyl-carrier protein] N6-octanoyl-L-lysine + holo-[acyl-carrier protein] in the intracellular. MNXR63989_i (EC 2.3.1.181), encoded by MetaCyc_GHSK_918_MONOMER.